# Cardiolipin Biosynthesis CL(i-13:0/i-20:0/a-13:0/i-18:0) (SMP0059532, PW060471)

Organism: Homo sapiens
Category: Disease

## Description
Cardiolipin (CL) is an important component of the inner mitochondrial membrane where it constitutes about 20% of the total lipid composition. It is essential for the optimal function of numerous enzymes that are involved in mitochondrial energy metabolism. (Wikipedia) Cardiolipin biosynthesis occurs mainly in the mitochondria, but there also exists an alternative synthesis route for CDP-diacylglycerol that takes place in the endoplasmic reticulum. This second route may supplement this pathway. All membrane-localized enzymes are coloured dark green in the image. First, dihydroxyacetone phosphate (or glycerone phosphate) from glycolysis is used by the cytosolic enzyme glycerol-3-phosphate dehydrogenase [NAD(+)] to synthesize sn-glycerol 3-phosphate. Second, the mitochondrial outer membrane enzyme glycerol-3-phosphate acyltransferase esterifies an acyl-group to the sn-1 position of sn-glycerol 3-phosphate to form 1-acyl-sn-glycerol 3-phosphate (lysophosphatidic acid or LPA). Third, the enzyme 1-acyl-sn-glycerol-3-phosphate acyltransferase converts LPA into phosphatidic acid (PA or 1,2-diacyl-sn-glycerol 3-phosphate) by esterifying an acyl-group to the sn-2 position of the glycerol backbone. PA is then transferred to the inner mitochondrial membrane to continue cardiolipin synthesis. Fourth, magnesium-dependent phosphatidate cytidylyltransferase catalyzes the conversion of PA into CDP-diacylglycerol. Fifth, CDP-diacylglycerol--glycerol-3-phosphate 3-phosphatidyltransferase synthesizes phosphatidylglycerophosphate (PGP). Sixth, phosphatidylglycerophosphatase and protein-tyrosine phosphatase dephosphorylates PGP to form phosphatidylglycerol (PG). Last, cardiolipin synthase catalyzes the synthesis of cardiolipin by transferring a phosphatidyl group from a second CDP-diacylglycerol to PG. It requires a divalent metal cation cofactor. Newly synthesized cardiolipins undergo remodeling, a process carried out by the enzyme tafazzin. A mutated tafazzin gene disrupts this post-synthetic remodeling and causes Barth syndrome (BTHS), an X-linked human disease (PMID: 16973164). BTHS patients seem to lack acyl specificity and consequently, many potential cardiolipin species can exist (PMID: 16226238).

## Reactions
1. NADH + Dihydroxyacetone phosphate + Hydrogen Ion => NAD + Glycerol 3-phosphate; catalyst: Glycerol-3-phosphate dehydrogenase [NAD(+)], cytoplasmic (GPD1)
2. Isotridecanoyl-CoA + Glycerol 3-phosphate => Coenzyme A + LPA(i-13:0/0:0); catalyst: Glycerol-3-phosphate acyltransferase 1, mitochondrial (GPAM)
3. LPA(i-13:0/0:0) + Isoeicosanoyl-CoA => Coenzyme A + PA(i-13:0/i-20:0); catalyst: 1-acyl-sn-glycerol-3-phosphate acyltransferase epsilon (AGPAT5)
4. Cytidine triphosphate + PA(i-13:0/i-20:0) => CDP-DG(i-13:0/i-20:0) + Pyrophosphate; catalyst: Phosphatidate cytidylyltransferase 2 (CDS2); EC 2.7.7.41
5. CDP-DG(i-13:0/i-20:0) + Glycerol 3-phosphate => Cytidine monophosphate + PGP(i-13:0/i-20:0); catalyst: CDP-diacylglycerol--glycerol-3-phosphate 3-phosphatidyltransferase, mitochondrial (PGS1); EC 2.7.8.5
6. Water + PGP(i-13:0/i-20:0) => PG(i-13:0/i-20:0) + Phosphate; catalyst: Phosphatidylglycerophosphatase and protein-tyrosine phosphatase 1 (PTPMT1)
7. CDP-DG(a-13:0/i-18:0) + PG(i-13:0/i-20:0) => Cytidine monophosphate + CL(i-13:0/i-20:0/a-13:0/i-18:0); catalyst: Cardiolipin synthase (CRLS1)

## Linked pathways
Glycolysis via Dihydroxyacetone phosphate

## Proteins
Phosphatidate cytidylyltransferase 2 (CDS2, O95674); Cardiolipin synthase (CRLS1, Q9UJA2); CDP-diacylglycerol--glycerol-3-phosphate 3-phosphatidyltransferase, mitochondrial (PGS1, Q32NB8); Glycerol-3-phosphate acyltransferase 1, mitochondrial (GPAM, Q9HCL2); Glycerol-3-phosphate dehydrogenase [NAD(+)], cytoplasmic (GPD1, P21695); Phosphatidylglycerophosphatase and protein-tyrosine phosphatase 1 (PTPMT1, Q8WUK0); 1-acyl-sn-glycerol-3-phosphate acyltransferase epsilon (AGPAT5, Q9NUQ2)

## Metabolites
CDP-DG(a-13:0/i-18:0); CDP-DG(i-13:0/i-20:0); CL(i-13:0/i-20:0/a-13:0/i-18:0); Coenzyme A; Cytidine monophosphate; Cytidine triphosphate; Dihydroxyacetone phosphate; Glycerol 3-phosphate; Hydrogen Ion; Isoeicosanoyl-CoA; Isotridecanoyl-CoA; LPA(i-13:0/0:0); NAD; NADH; PA(i-13:0/i-20:0); PG(i-13:0/i-20:0); PGP(i-13:0/i-20:0); Phosphate; Pyrophosphate; Water

## References
PMID 16678169, PMID 21173190, PMID 22409430, PMID 18238778, PMID 16460752, PMID 24549054, PMID 7772607, PMID 14702039, PMID 17974005